Pathway: Biosynthesis of nucleotide sugars - Lachnoanaerobaculum gingivalis
KEGG pathway lgg01250
Organism: Lachnoanaerobaculum gingivalis (Prokaryotes > Bacteria > Clostridia > Lachnoanaerobaculum)
Genes are placed on KEGG's reference pathway by orthology. The organism may not use every step.
Class: Pathway map

[UDP-MurNAc biosynthesis, Fru-6P => UDP-MurNAc (module M00995, complete in this genome)]
1. D-Fructose 6-phosphate => D-Glucosamine 6-phosphate. L-Glutamine + D-Fructose 6-phosphate <=> L-Glutamate + D-Glucosamine 6-phosphate (R00768, EC 2.6.1.16). Catalysed by glutamine---fructose-6-phosphate transaminase (isomerizing): glmS (QJR73_09070).
2. D-Glucosamine 6-phosphate => alpha-D-Glucosamine 1-phosphate. alpha-D-Glucosamine 1-phosphate <=> D-Glucosamine 6-phosphate (R02060, EC 5.4.2.10). Catalysed by phosphoglucosamine mutase: glmM (QJR73_00405).
3. alpha-D-Glucosamine 1-phosphate => N-Acetyl-alpha-D-glucosamine 1-phosphate. Acetyl-CoA + alpha-D-Glucosamine 1-phosphate <=> CoA + N-Acetyl-alpha-D-glucosamine 1-phosphate (R05332, EC 2.3.1.157). Catalysed by bifunctional UDP-N-acetylglucosamine pyrophosphorylase / glucosamine-1-phosphate N-acetyltransferase: QJR73_05285.
4. N-Acetyl-alpha-D-glucosamine 1-phosphate => UDP-N-acetyl-alpha-D-glucosamine. UTP + N-Acetyl-alpha-D-glucosamine 1-phosphate <=> Diphosphate + UDP-N-acetyl-alpha-D-glucosamine (R00416, EC 2.7.7.23). Catalysed by bifunctional UDP-N-acetylglucosamine pyrophosphorylase / glucosamine-1-phosphate N-acetyltransferase: QJR73_05285.
5. UDP-N-acetyl-alpha-D-glucosamine => UDP-N-acetyl-3-(1-carboxyvinyl)-D-glucosamine. Phosphoenolpyruvate + UDP-N-acetyl-alpha-D-glucosamine <=> UDP-N-acetyl-3-(1-carboxyvinyl)-D-glucosamine + Orthophosphate (R00660, EC 2.5.1.7). Catalysed by UDP-N-acetylglucosamine 1-carboxyvinyltransferase: QJR73_03270.
6. UDP-N-acetyl-3-(1-carboxyvinyl)-D-glucosamine => UDP-N-acetylmuramate. UDP-N-acetylmuramate + NAD+ <=> UDP-N-acetyl-3-(1-carboxyvinyl)-D-glucosamine + NADH + H+ (R03191, EC 1.3.1.98). Catalysed by UDP-N-acetylmuramate dehydrogenase: murB (QJR73_00560). Alternatively: UDP-N-acetylmuramate + NADP+ <=> UDP-N-acetyl-3-(1-carboxyvinyl)-D-glucosamine + NADPH + H+ (R03192, EC 1.3.1.98). Catalysed by UDP-N-acetylmuramate dehydrogenase: murB.

[dTDP-L-Rha biosynthesis, Glc-1P => dTDP-L-Rha (module M00793, complete in this genome)]
1. D-Glucose 1-phosphate => dTDP-glucose. dTTP + D-Glucose 1-phosphate <=> Diphosphate + dTDP-glucose (R02328, EC 2.7.7.24). Catalysed by glucose-1-phosphate thymidylyltransferase: rfbA (QJR73_00390).
2. dTDP-glucose => dTDP-4-oxo-6-deoxy-D-glucose. dTDP-glucose <=> dTDP-4-oxo-6-deoxy-D-glucose + H2O (R06513, EC 4.2.1.46). Catalysed by dTDP-glucose 4,6-dehydratase: rfbB (QJR73_00395).
3. dTDP-4-oxo-6-deoxy-D-glucose <=> dTDP-4-dehydro-beta-L-rhamnose (R06514, EC 5.1.3.13). Catalysed by dTDP-4-dehydrorhamnose 3,5-epimerase: rfbC (QJR73_12670).
4. dTDP-4-dehydro-beta-L-rhamnose => dTDP-L-rhamnose. dTDP-L-rhamnose + NADP+ <=> dTDP-4-dehydro-beta-L-rhamnose + NADPH + H+ (R02777, EC 1.1.1.133). Catalysed by dTDP-4-dehydrorhamnose reductase: rfbD (QJR73_00400), QJR73_01670.

[GDP-D-Rha biosynthesis, GDP-Man => GDP-D-Rha (module M01018, complete in this genome)]
1. GDP-mannose => GDP-4-dehydro-6-deoxy-D-mannose. GDP-mannose <=> GDP-4-dehydro-6-deoxy-D-mannose + H2O (R00888, EC 4.2.1.47). Catalysed by GDPmannose 4,6-dehydratase: QJR73_01660.
2. GDP-4-dehydro-6-deoxy-D-mannose => GDP-6-deoxy-D-mannose. GDP-6-deoxy-D-mannose + NAD+ <=> GDP-4-dehydro-6-deoxy-D-mannose + NADH + H+ (R03397, EC 1.1.1.281). Catalysed by GDP-4-dehydro-6-deoxy-D-mannose reductase: QJR73_01660. Alternatively: GDP-6-deoxy-D-mannose + NADP+ <=> GDP-4-dehydro-6-deoxy-D-mannose + NADPH + H+ (R03399, EC 1.1.1.281). Catalysed by GDP-4-dehydro-6-deoxy-D-mannose reductase: QJR73_01660.

[UDP-Gal biosynthesis, Gal => UDP-Gal (module M00554, complete in this genome)]
1. alpha-D-Galactose => alpha-D-Galactose 1-phosphate. ATP + alpha-D-Galactose <=> ADP + alpha-D-Galactose 1-phosphate (R01092, EC 2.7.1.6). Catalysed by galactokinase: QJR73_04530.
2. alpha-D-Galactose 1-phosphate => UDP-alpha-D-galactose. UDP-glucose + alpha-D-Galactose 1-phosphate <=> D-Glucose 1-phosphate + UDP-alpha-D-galactose (R00955, EC 2.7.7.12). Catalysed by UDPglucose--hexose-1-phosphate uridylyltransferase: QJR73_13045.

[UDP-Galf biosynthesis, UDP-Glc => UDP-Galf (module M01004, complete in this genome)]
1. UDP-glucose <=> UDP-alpha-D-galactose (R00291, EC 5.1.3.2). Catalysed by UDP-glucose 4-epimerase: QJR73_01615, galE (QJR73_06145).
2. UDP-alpha-D-galactose <=> UDP-alpha-D-galactofuranose (R00505, EC 5.4.99.9). Catalysed by UDP-galactopyranose mutase: glf (QJR73_00305).

[CDP-Abe biosynthesis, Glc-1P => CDP-Abe (module M01030, partly present)]
1. D-Glucose 1-phosphate => CDP-glucose. CTP + D-Glucose 1-phosphate <=> Diphosphate + CDP-glucose (R00956, EC 2.7.7.33). Catalysed by glucose-1-phosphate cytidylyltransferase: rfbF (QJR73_01710).
2. CDP-glucose => CDP-4-dehydro-6-deoxy-D-glucose. CDP-glucose <=> CDP-4-dehydro-6-deoxy-D-glucose + H2O (R02426, EC 4.2.1.45). Catalysed by CDP-glucose 4,6-dehydratase: rfbG (QJR73_01715).
3. CDP-4-dehydro-6-deoxy-D-glucose => CDP-4-dehydro-3,6-dideoxy-D-glucose. CDP-4-dehydro-3,6-dideoxy-D-glucose + NAD+ + H2O <=> CDP-4-dehydro-6-deoxy-D-glucose + NADH + H+ (R03391, EC 1.17.1.1). Catalysed by CDP-4-dehydro-6-deoxyglucose reductase, E1: rfbH (QJR73_01720). Alternatively: CDP-4-dehydro-3,6-dideoxy-D-glucose + NADP+ + H2O <=> CDP-4-dehydro-6-deoxy-D-glucose + NADPH + H+ (R03392, EC 1.17.1.1). Catalysed by CDP-4-dehydro-6-deoxyglucose reductase, E1: rfbH.
4. CDP-4-dehydro-3,6-dideoxy-D-glucose => CDP-abequose. Reaction R08711. No gene is listed for this step.

[UDP-Glc biosynthesis, Glc => UDP-Glc (module M00549, partly present)]
1. alpha-D-Glucose => alpha-D-Glucose 6-phosphate. ATP + alpha-D-Glucose <=> ADP + alpha-D-Glucose 6-phosphate (R01786, EC 2.7.1.2). Catalysed by glucokinase: QJR73_14385.
2. alpha-D-Glucose 6-phosphate => D-Glucose 1-phosphate. D-Glucose 1-phosphate <=> alpha-D-Glucose 6-phosphate (R00959, EC 5.4.2.2). Catalysed by phosphoglucomutase: QJR73_03735.
3. D-Glucose 1-phosphate => UDP-glucose. Reaction R00289. No gene is listed for this step.

[GDP-DDmanHep biosynthesis, sedoheptulose-7P => GDP-DDmanHep (module M01028, partly present)]
1. Sedoheptulose 7-phosphate <=> D-glycero-alpha-D-manno-Heptose 7-phosphate (R09769, EC 5.3.1.28). Catalysed by D-sedoheptulose 7-phosphate isomerase: QJR73_01620, QJR73_01690.
2. D-glycero-alpha-D-manno-Heptose 7-phosphate => D-glycero-alpha-D-manno-Heptose 1,7-bisphosphate. D-glycero-alpha-D-manno-Heptose 7-phosphate + ATP <=> D-glycero-alpha-D-manno-Heptose 1,7-bisphosphate + ADP (R09770, EC 2.7.1.168). Catalysed by D-glycero-alpha-D-manno-heptose-7-phosphate kinase: QJR73_01610, QJR73_01655.
3. D-glycero-alpha-D-manno-Heptose 1,7-bisphosphate => D-glycero-alpha-D-manno-Heptose 1-phosphate. Reaction R09771. No gene is listed for this step.
4. D-glycero-alpha-D-manno-Heptose 1-phosphate => GDP-D-glycero-alpha-D-manno-heptose. Reaction R09772. No gene is listed for this step.

[Further reactions]
Sedoheptulose 7-phosphate <=> D-glycero-beta-D-manno-Heptose 7-phosphate (R05645, EC 5.3.1.28). Catalysed by D-sedoheptulose 7-phosphate isomerase: QJR73_01620, QJR73_01690.
UDP-glucose => UDP-glucuronate. UDP-glucose + H2O + 2 NAD+ <=> UDP-glucuronate + 2 NADH + 2 H+ (R00286, EC 1.1.1.22). Catalysed by UDPglucose 6-dehydrogenase: QJR73_07855.
D-Glucose 1-phosphate => ADP-glucose. ATP + D-Glucose 1-phosphate <=> Diphosphate + ADP-glucose (R00948, EC 2.7.7.27). Catalysed by glucose-1-phosphate adenylyltransferase: glgD (QJR73_07735), QJR73_07740.
alpha-D-Glucose 6-phosphate <=> D-Fructose 6-phosphate (R13199, EC 5.3.1.9). Catalysed by glucose-6-phosphate isomerase: QJR73_14365.
UDP-L-arabinose <=> UDP-L-arabinofuranose (R09009, EC 5.4.99.9). Catalysed by UDP-galactopyranose mutase: glf.
D-Fructose => D-Fructose 6-phosphate. ATP + D-Fructose <=> ADP + D-Fructose 6-phosphate (R00760, EC 2.7.1.4). Catalysed by fructokinase: QJR73_03690.

[Modules complete in this genome]
UDP-Gal biosynthesis, Gal => UDP-Gal (M00554)
dTDP-L-Rha biosynthesis, Glc-1P => dTDP-L-Rha (M00793)
UDP-GlcNAc biosynthesis, prokaryotes, Fru-6P => UDP-GlcNAc (M00909)
UDP-MurNAc biosynthesis, Fru-6P => UDP-MurNAc (M00995)
UDP-Galf biosynthesis, UDP-Glc => UDP-Galf (M01004)
GDP-D-Rha biosynthesis, GDP-Man => GDP-D-Rha (M01018)
